1262695.0 (lanl/friendlyNets): Histidine metabolism
Organism: Alistipes sp. CAG:435
14 reactions and 13 genes.
The model file names no subsystems; reactions are grouped by the subsystem or pathway that their identifiers have in BiGG, VMH, KEGG or MetaCyc, so a group may be only a fragment of its pathway.

reaction | equation | compartment | EC | gene rule | PMID
rxn02320_c0: 5-Amino-2-oxopentanoate:2-oxoglutarate aminotransferase | L-histidinol-phosphate + 2-Oxoglutarate <-> imidazole acetol-phosphate + L-Glutamate | cytosol | 2.6.1.9 | CDD15630.1 | -
rxn01641_c0: 5-Formiminotetrahydrofolate:L-glutamate N-formiminotransferase | L-Glutamate + 5-Formiminotetrahydrofolate <-> Tetrahydrofolate + N-Formimino-L-glutamate | cytosol | 2.1.2.5 | CDD19955.1 or CDD19955.1 | -
rxn00789_c0: 1-(5-phospho-D-ribosyl)-ATP:diphosphate phospho-alpha-D-ribosyl-transferase | ATP + PRPP -> Phosphoribosyl-ATP + PPi + H+ | cytosol | 2.4.2.17 | CDD15634.1 | -
rxn02834_c0: Phosphoribosyl-ATP pyrophosphohydrolase | H2O + Phosphoribosyl-ATP -> PPi + 2 H+ + Phosphoribosyl-AMP | cytosol | 3.6.1.31 | CDD15620.1 | -
rxn02835_c0: 1-(5-phospho-D-ribosyl)-AMP 1,6-hydrolase | Phosphoribosyl-AMP + H2O <-> phosphoribosylformiminoaicar-phosphate | cytosol | 3.5.4.19 | CDD15620.1 | -
rxn03175_c0: N-(5'-Phospho-D-ribosylformimino)-5-amino-1- (5''-phospho-D-ribosyl)-4-imidazolecarboxamide ketol-isomerase | H+ + phosphoribosylformiminoaicar-phosphate <-> phosphoribulosylformimino-AICAR-phosphate | cytosol | 5.3.1.16 | CDD15626.1 | -
rxn03135_c0: Imidazole-glycerol-3-phosphate synthase | L-Glutamine + phosphoribulosylformimino-AICAR-phosphate -> D-erythro-imidazol-glycerol-phosphate + L-Glutamate + 2 H+ + AICAR | cytosol | 2.4.2.-, 4.1.3.-, 4.3.2.10 | CDD15628.1 or CDD15623.1 | -
rxn02160_c0: L-Histidinol-phosphate phosphohydrolase | H2O + L-histidinol-phosphate -> L-Histidinol + Phosphate | cytosol | 3.1.3.15 | CDD16437.1 | -
rxn02159_c0: L-Histidinol:NAD+ oxidoreductase | NAD + L-Histidinol <-> L-Histidinal + NADH + H+ | cytosol | 1.1.1.23 | CDD15632.1 | -
rxn00863_c0: L-Histidinal:NAD+ oxidoreductase | H2O + NAD + L-Histidinal -> NADH + 2 H+ + L-Histidine | cytosol | 1.1.1.23 | CDD15632.1 | -
rxn00867_c0: L-histidine ammonia-lyase (urocanate-forming) | L-Histidine -> Urocanate + NH3 | cytosol | 4.3.1.3 | CDD15192.1 | -
rxn02085_c0: 4,5-Dihydro-4-oxo-5-imidazolepropanoate hydro-lyase | H+ + 4-Imidazolone-5-propanoate <-> H2O + Urocanate | cytosol | 4.2.1.49 | CDD15191.1 | -
rxn01642_c0: 4-imidazolone-5-propanoate amidohydrolase | 4-Imidazolone-5-propanoate + H2O + H+ -> N-Formimino-L-glutamate | cytosol | 3.5.2.7 | CDD15193.1 | -
rxn02853_c0: Imidazole acetaldehyde:NAD+ oxidoreductase | Imidazole acetaldehyde + H2O + NAD -> 4-Imidazoleacetate + NADH + 2 H+ | cytosol | 1.2.1.3 | CDD16139.1 | -